1D-myo-inositol hexakisphosphate biosynthesis III (Spirodela polyrrhiza) in an organism or community that the file does not name
Subsystem of Model Exported from COBRA Toolbox (duartetorreserick/Genome-scale_metabolic_reconstruction), a genome-scale metabolic model of an organism or community that the file does not name. It holds 4 reactions and 1 gene.
The model file names no subsystems; reactions are grouped by the subsystem or pathway that their identifiers have in BiGG, VMH, KEGG or MetaCyc, so a group may be only a fragment of its pathway.

1. ATP:myo-inositol 1-phosphotransferase (MYO-INOSITOL-1-KINASE-RXN), EC 2.7.1.64
   ATP + myo-inositol => H+ + ADP + 1D-myo-inositol 3-monophosphate  (cytosol)
   Genes: G_PHVUL.008G261400

2. RXN-7202
   ATP + 1D-myo-inositol 3-monophosphate => H+ + ADP + D-myo-inositol (3,4)-bisphosphate  (cytosol)

3. RXN-7203
   ATP + D-myo-inositol (3,4)-bisphosphate => H+ + ADP + D-myo-inositol (3,4,6)-trisphosphate  (cytosol)

4. RXN-7204
   ATP + D-myo-inositol (3,4,6)-trisphosphate => H+ + ADP + D-myo-inositol (3,4,5,6)-tetrakisphosphate  (cytosol)